One subsystem of CP073105 (sDiegoMart/coralme), a genome-scale metabolic model of an organism or community that the file does not name: 21 reactions and 19 genes.
The model file names no subsystems; reactions are grouped by the subsystem or pathway that their identifiers have in BiGG, VMH, KEGG or MetaCyc, so a group may be only a fragment of its pathway.

reaction | equation | compartment | EC | gene rule | PMID
Adenylosuccinate synthase | GTP + L-Aspartate + IMP => Phosphate + 2 H+ + GDP + N6-(1,2-Dicarboxyethyl)-AMP | cytosol | 6.3.4.4 | G_PA14_65230 | -
Adenylsuccinate lyase | N6-(1,2-Dicarboxyethyl)-AMP <=> AMP + Fumarate | cytosol | 4.3.2.2 | G_PA14_30110 | -
Adenylosuccinate lyase | (S)-2-[5-Amino-1-(5-phospho-D-ribosyl)imidazole-4-carboxamido]succinate <=> 5-Amino-1-(5-Phospho-D-ribosyl)imidazole-4-carboxamide + Fumarate | cytosol | 4.3.2.2 | G_PA14_30110 | -
Phosphoribosylaminoimidazolecarboxamide formyltransferase | 10-Formyltetrahydrofolate + 5-Amino-1-(5-Phospho-D-ribosyl)imidazole-4-carboxamide <=> 5-Formamido-1-(5-phospho-D-ribosyl)imidazole-4-carboxamide + 5,6,7,8-Tetrahydrofolate | cytosol | 2.1.2.3, 3.5.4.10 | G_PA14_64200 | -
IMP cyclohydrolase | H2O + IMP <=> 5-Formamido-1-(5-phospho-D-ribosyl)imidazole-4-carboxamide | cytosol | 2.1.2.3, 3.5.4.10 | G_PA14_64200 | -
Fumarate dependent DHORD | Fumarate + (S)-Dihydroorotate => Succinate + Orotate | cytosol | 1.3.98.1, 1.3.5.2 | G_PA14_24640 | -
Orotate phosphoribosyltransferase | Diphosphate + Orotidine 5'-phosphate <=> 5-Phospho-alpha-D-ribose 1-diphosphate + Orotate | cytosol | 2.4.2.10 | G_PA14_70370 | -
Glutamine phosphoribosyldiphosphate amidotransferase | H2O + 5-Phospho-alpha-D-ribose 1-diphosphate + L-Glutamine => L-Glutamate + Diphosphate + 5-Phospho-beta-D-ribosylamine | cytosol | 2.4.2.14 | G_PA14_23920 | -
Phosphoribosylglycinamide synthase | ATP + Glycine + 5-Phospho-beta-D-ribosylamine <=> ADP + Phosphate + H+ + N1-(5-Phospho-D-ribosyl)glycinamide | cytosol | 6.3.4.13 | G_PA14_64220 | -
Phosphoribosylglycinamide formyltransferase | 10-Formyltetrahydrofolate + N1-(5-Phospho-D-ribosyl)glycinamide => H+ + 5,6,7,8-Tetrahydrofolate + N2-Formyl-N1-(5-phospho-D-ribosyl)glycinamide | cytosol | 2.1.2.2 | G_PA14_52050 or G_PA14_15890 | -
Phosphoribosylformylglycinamidine synthase | ATP + H2O + L-Glutamine + N2-Formyl-N1-(5-phospho-D-ribosyl)glycinamide => ADP + L-Glutamate + Phosphate + H+ + 2-(Formamido)-N1-(5-phospho-D-ribosyl)acetamidine | cytosol | 6.3.5.3 | G_PA14_15740 | -
Phosphoribosylaminoimidazole synthase | ATP + 2-(Formamido)-N1-(5-phospho-D-ribosyl)acetamidine => ADP + Phosphate + 2 H+ + 5-amino-1-(5-phospho-D-ribosyl)imidazole | cytosol | 6.3.3.1 | G_PA14_52040 | -
GAR transformylase-T | ATP + Formate + N1-(5-Phospho-D-ribosyl)glycinamide => ADP + Phosphate + H+ + N2-Formyl-N1-(5-phospho-D-ribosyl)glycinamide | cytosol | 2.1.2.-, 2.1.2.2 | G_PA14_15890 | -
Aspartate carbamoyltransferase | L-Aspartate + Carbamoyl phosphate => Phosphate + H+ + N-Carbamoyl-L-aspartate | cytosol | 2.1.3.2 | G_PA14_05260 | -
Dihydroorotase | H2O + (S)-Dihydroorotate <=> H+ + N-Carbamoyl-L-aspartate | cytosol | 3.5.2.3 | G_PA14_05250 or G_PA14_18710 | -
CTP synthase (glutamine) | ATP + H2O + L-Glutamine + UTP => ADP + L-Glutamate + Phosphate + 2 H+ + CTP | cytosol | 6.3.4.2 | G_PA14_17290 | -
IMP dehydrogenase | H2O + NAD+ + IMP => H+ + NADH + Xanthosine 5'-phosphate | cytosol | 1.1.1.205 | G_PA14_15310 | -
GMP synthase | ATP + H2O + L-Glutamine + Xanthosine 5'-phosphate => L-Glutamate + 2 H+ + AMP + Diphosphate + GMP | cytosol | 6.3.5.2 | G_PA14_15340 | -
Orotidine-5'-phosphate decarboxylase | H+ + Orotidine 5'-phosphate => CO2 + UMP | cytosol | 4.1.1.23 | G_PA14_26890 | -
Phosphoribosylaminoimidazolesuccinocarboxamide synthase | ATP + L-Aspartate + 5-amino-1-(5-phospho-D-ribosyl)imidazole-4-carboxylate => ADP + Phosphate + H+ + (S)-2-[5-Amino-1-(5-phospho-D-ribosyl)imidazole-4-carboxamido]succinate | cytosol | 6.3.2.6 | G_PA14_51240 | -
Dihydoorotic acid dehydrogenase (quinone8) | Ubiquinone-8 + (S)-Dihydroorotate => Ubiquinol-8 + Orotate | cytosol | 1.3.5.2 | G_PA14_24640 | -

Subsystem: Purine and Pyrimidine Biosynthesis